akk_GCF_018847155.1 (Zhangjyfree/fast-mic-manuscript): fatty acid biosynthesis initiation I
Organism: an organism or community that the file does not name
13 reactions and 4 genes.

1. Acetyl-CoA carbon-dioxide ligase, EC 2.1.3.15
   Acetyl-CoA + carboxybiotin -> Malonyl-CoA + BIOT  (cytosol)

2. Malonyl-CoA:[acyl-carrier-protein] S-malonyltransferase, EC 2.3.1.85, 2.3.1.86
   Malonyl-CoA + ACP -> CoA + Malonyl-acyl-carrierprotein-  (cytosol)
   Genes: NZ_CP072024_1_1147 or NZ_CP072024_1_1687

3. Octanoyl-[acyl-carrier protein]:malonyl-[acyl-carrier-protein] C-acyltransferase (decarboxylating), EC 2.3.1.179, 2.3.1.41
   H+ + Octanoyl-ACP + Malonyl-acyl-carrierprotein- -> CO2 + 3-oxodecanoyl-acp + ACP  (cytosol)
   Genes: NZ_CP072024_1_1147 or NZ_CP072024_1_1687 or NZ_CP072024_1_376

4. acetyl-CoA:[acyl-carrier-protein] S-acetyltransferase, EC 2.3.1.180
   Acetyl-CoA + ACP <-> CoA + Acetyl-ACP  (cytosol)
   Genes: NZ_CP072024_1_1147 or NZ_CP072024_1_1687

5. Acyl-[acyl-carrier-protein]:malonyl-[acyl-carrier-protein] C-acyltransferase (decarboxylating), EC 2.3.1.179, 2.3.1.41
   H+ + Malonyl-acyl-carrierprotein- + Acetyl-ACP -> CO2 + Acetoacetyl-ACP + ACP  (cytosol)
   Genes: NZ_CP072024_1_1147 or NZ_CP072024_1_1687 or NZ_CP072024_1_376

6. Tetradecanoyl-[acyl-carrier protein]:malonyl-[acyl-carrier-protein] C-acyltransferase (decarboxylating), EC 2.3.1.179, 2.3.1.41
   H+ + Myristoyl-ACP + Malonyl-acyl-carrierprotein- -> CO2 + 3-oxohexadecanoyl-acp + ACP  (cytosol)
   Genes: NZ_CP072024_1_1147 or NZ_CP072024_1_1687 or NZ_CP072024_1_376

7. dodecanoyl-[acyl-carrier-protein]:malonyl-[acyl-carrier-protein] C-acyltransferase (decarboxylating), EC 2.3.1.179, 2.3.1.41
   H+ + Dodecanoyl-ACP + Malonyl-acyl-carrierprotein- -> CO2 + 3-oxotetradecanoyl-acp + ACP  (cytosol)
   Genes: NZ_CP072024_1_1147 or NZ_CP072024_1_1687 or NZ_CP072024_1_376

8. butyryl-[acyl-carrier protein]:malonyl-[acyl-carrier-protein] C-acyltransferase (decarboxylating), EC 2.3.1.179, 2.3.1.41
   H+ + Butyryl-ACP + Malonyl-acyl-carrierprotein- -> CO2 + 3-Oxohexanoyl-[acp] + ACP  (cytosol)
   Genes: NZ_CP072024_1_1147 or NZ_CP072024_1_1687 or NZ_CP072024_1_376

9. Decanoyl-[acyl-carrier protein]:malonyl-[acyl-carrier-protein] C-acyltransferase (decarboxylating), EC 2.3.1.179, 2.3.1.41
   H+ + Decanoyl-ACP + Malonyl-acyl-carrierprotein- -> CO2 + 3-oxododecanoyl-acp + ACP  (cytosol)
   Genes: NZ_CP072024_1_1147 or NZ_CP072024_1_1687 or NZ_CP072024_1_376

10. hexanoyl-[acyl-carrier protein]:malonyl-[acyl-carrier-protein] C-acyltransferase (decarboxylating), EC 2.3.1.179, 2.3.1.41
   H+ + Hexanoyl-ACP + Malonyl-acyl-carrierprotein- -> CO2 + 3-oxooctanoyl-acp + ACP  (cytosol)
   Genes: NZ_CP072024_1_1147 or NZ_CP072024_1_1687 or NZ_CP072024_1_376

11. beta-ketoacyl-ACP synthase (2), EC 2.3.1.180
   H+ + Acetyl-CoA + Malonyl-acyl-carrierprotein- -> CO2 + CoA + Acetoacetyl-ACP  (cytosol)
   Genes: NZ_CP072024_1_1147

12. Acetyl-CoA:carbon-dioxide ligase (ADP-forming), EC 2.1.3.15
   Acetyl-CoA + Carboxybiotin-carboxyl-carrier protein -> Malonyl-CoA + Holo-[carboxylase]  (cytosol)

13. dTDP-4-amino-4,6-dideoxy-D-glucose acetyltransferase, EC 4.6.1.12
   Acetyl-CoA + dTDP-4-amino-4,6-dideoxy-D-galactose -> H+ + CoA + dTDP-4-acetamido-4,6-dideoxy-D-galactose  (cytosol)
   Genes: NZ_CP072024_1_1687 or NZ_CP072024_1_465

Genes: NZ_CP072024_1_1147, NZ_CP072024_1_1687, NZ_CP072024_1_376, NZ_CP072024_1_465